Result_P_putida_iJP962 (ankueken/SCC): Reactions with no subsystem (part 3 of 4)
Organism: an organism or community that the file does not name
973 reactions and 961 genes.

454. D-Glucosamine 1-phosphate 1,6-phosphomutase
   D-Glucosamine 1-phosphate ⇌ D-Glucosamine 6-phosphate
   Genes: PP4716

455. D-Erythrose 4-phosphate + NAD+ + H2O >=< 4-Phospho-D-erythronate +NADH + H+
   H2O + D-Erythrose 4-phosphate + NAD+ ⇌ 4-Phospho-D-erythronate + 2 H+ + NADH
   Genes: PP4964

456. 4-Phospho-D-erythronate + NAD+ >=<2-Oxo-3-hydroxy-4-phosphobutanoate + NADH
   4-Phospho-D-erythronate + NAD+ ⇌ 2-Oxo-3-hydroxy-4-phosphobutanoate + H+ + NADH
   Genes: PP2117

457. Phosphoenolpyruvate:D-erythrose-4-phosphateC-(1-carboxyvinyl)transferase (phosphate hydrolysing,2-carboxy-2-oxoethyl-forming)
   H2O + D-Erythrose 4-phosphate + Phosphoenolpyruvate → Orthophosphate + 2-Dehydro-3-deoxy-D-arabino-heptonate 7-phosphate
   Genes: (PP1866) or (PP2324) or (PP3080)

458. 2-Dehydro-3-deoxy-D-arabino-heptonate 7-phosphate phosphate-lyase(cyclyzing)
   2-Dehydro-3-deoxy-D-arabino-heptonate 7-phosphate → 3-Dehydroquinate + Orthophosphate
   Genes: PP5078

459. 3-Dehydroquinate hydro-lyase
   3-Dehydroquinate ⇌ H2O + 3-Dehydroshikimate
   Genes: (PP2407) or (PP3003) or (PP0560)

460. Shikimate:NADP+ 5-oxidoreductase
   Shikimate + NADP+ ⇌ NADPH + H+ + 3-Dehydroshikimate
   Genes: PP0074 or PP2406 or PP3002 or PP3768

461. D-Glyceraldehyde-3-phosphate:NAD+ oxidoreductase(phosphorylating)
   D-Glyceraldehyde 3-phosphate + Orthophosphate + NAD+ ⇌ 1,3-Bisphospho-D-glycerate + H+ + NADH
   Genes: PP1009

462. ATP:3-phospho-D-glycerate 1-phosphotransferase
   3-Phospho-D-glycerate + ATP ⇌ ADP + 1,3-Bisphospho-D-glycerate
   Genes: PP4963

463. Indole hydro-lyase (adding indoleglycerol-phosphate)
   D-Glyceraldehyde 3-phosphate + Indole ⇌ Indoleglycerol phosphate
   Genes: PP0082 and PP0083

464. L-Serine hydro-lyase (adding indoleglycerol-phosphate)
   Indoleglycerol phosphate + L-Serine → H2O + D-Glyceraldehyde 3-phosphate + L-Tryptophan
   Genes: PP0082 and PP0083

465. L-tryptophan reversible transport via proton symport
   L-Tryptophan[e] + H+[e] ⇌ H+ + L-Tryptophan
   Genes: (PP0927) or (PP4495)

466. L-Tryptophan decarboxy-lyase
   L-Tryptophan → CO2 + Tryptamine
   Genes: PP2552

467. Tryptophanyl-tRNA synthetase
   ATP + L-Tryptophan + tRNA(Trp) → L-Tryptophanyl-tRNA(Trp) + Pyrophosphate + AMP
   Genes: PP1311

468. D-Glyceraldehyde 3-phosphate:NADP+ oxidoreductase
   H2O + D-Glyceraldehyde 3-phosphate + NADP+ → 3-Phospho-D-glycerate + NADPH + 2 H+
   Genes: PP0665 and PP3443

469. 2-Phospho-D-glycerate 2,3-phosphomutase
   2-Phospho-D-glycerate ⇌ 3-Phospho-D-glycerate
   Genes: PP5056

470. 3-Phospho-D-glycerate:NAD+ 2-oxidoreductase
   3-Phospho-D-glycerate + NAD+ ⇌ H+ + 3-Phosphonooxypyruvate + NADH
   Genes: PP5155

471. Glycerol:NAD+ oxidoreductase
   Glycerol + NAD+ ⇌ D-Glyceraldehyde + H+ + NADH
   Genes: PP5278 or PP2589 or PP2680 or PP5258 or PP3463 or PP0545 or PP2694 or PP3357

472. D-Glyceraldehyde:NAD+ oxidoreductase
   H2O + D-Glyceraldehyde + NAD+ → D-Glycerate + 2 H+ + NADH
   Genes: PP5278 or PP2589 or PP2680 or PP5258 or PP3463 or PP0545 or PP2694 or PP3357

473. D-Glycerate:NADP+ 2-oxidoreductase
   D-Glycerate + NAD+ ⇌ H+ + Hydroxypyruvate + NADH
   Genes: (PP4300) or (PP0762)

474. Hydroxypyruvate ketol-isomerase
   Hydroxypyruvate → 2-Hydroxy-3-oxopropanoate
   Genes: PP4298 or PP4473

475. ATP:(R)-glycerate 3-phosphotransferase
   D-Glycerate + ATP → ADP + 3-Phospho-D-glycerate + H+
   Genes: PP3178

476. fructose-1-phosphate kinase
   D-Fructose 1-phosphate + ATP → ADP + H+ + D-Fructose 1,6-bisphosphate
   Genes: PP0794

477. D-Fructose-1,6-bisphosphate 1-phosphohydrolase
   H2O + D-Fructose 1,6-bisphosphate → Orthophosphate + D-Fructose 6-phosphate
   Genes: PP5040

478. Orthophosphate:oxaloacetate carboxyl-lyase (phosphorylating) (R)
   H2O + CO2 + Phosphoenolpyruvate → Oxaloacetate + Orthophosphate + H+
   Genes: PP1505

479. 2-Dehydro-3-deoxy-D-octonate-8-phosphateD-arabinose-5-phosphate-lyase (pyruvate-phosphorylating) (R)
   D-Arabinose 5-phosphate + H2O + Phosphoenolpyruvate → Orthophosphate + 3-Deoxy-D-manno-octulosonate 8-phosphate
   Genes: (PP1611) or (PP1807)

480. 3-Deoxy-D-manno-octulosonate-8-phosphate 8-phosphohydrolase
   H2O + 3-Deoxy-D-manno-octulosonate 8-phosphate → 3-Deoxy-D-manno-octulosonate + Orthophosphate
   Genes: PP0956

481. CTP:3-deoxy-D-manno-octulosonate cytidylyltransferase
   3-Deoxy-D-manno-octulosonate + CTP → CMP-3-deoxy-D-manno-octulosonate + Pyrophosphate
   Genes: PP1902

482. (S)-Malate:(acceptor) oxidoreductase
   (S)-Malate + FAD → Oxaloacetate + FADH2
   Genes: (PP1251) or (PP0751) or (PP2925)

483. (R)-Pantoate:beta-alanine ligase (AMP-forming)
   beta-Alanine + ATP + (R)-Pantoate → Pyrophosphate + AMP + H+ + Pantothenate
   Genes: PP4700

484. ATP:pantothenate 4'-phosphotransferase
   ATP + Pantothenate → ADP + D-4'-Phosphopantothenate + H+
   Genes: PP0438

485. Glycolate:NAD+ oxidoreductase
   Glycolate + NAD+ ⇌ Glyoxylate + H+ + NADH
   Genes: PP0762

486. Glyoxylate carboxy-lyase (dimerizing)
   2 Glyoxylate + H+ → CO2 + 2-Hydroxy-3-oxopropanoate
   Genes: PP4297

487. L-Aspartate + Oxygen >=< Iminoaspartate + H2O2
   Oxygen + L-Aspartate → Iminoaspartate + H2O2
   Genes: PP1426

488. L-Aspartate 1-carboxy-lyase
   L-Aspartate + H+ → CO2 + beta-Alanine

489. Aspartyl-tRNA synthetase
   L-Aspartate + ATP + tRNA(Asp) → Pyrophosphate + L-Aspartyl-tRNA(Asp) + AMP
   Genes: PP1213

490. L-Aspartate ammonia-lyase
   L-Aspartate → NH4+ + Fumarate
   Genes: PP5338

491. Carbamoyl-phosphate:L-aspartate carbamoyltransferase
   Carbamoyl phosphate + L-Aspartate → Orthophosphate + N-Carbamoyl-L-aspartate + H+
   Genes: PP4998 and PP4999

492. (S)-Dihydroorotate amidohydrolase
   H2O + (S)-Dihydroorotate ⇌ N-Carbamoyl-L-aspartate + H+
   Genes: PP1086

493. L-Citrulline:L-aspartate ligase (AMP-forming)
   L-Aspartate + ATP + L-Citrulline → Pyrophosphate + AMP + H+ + N-(L-Arginino)succinate
   Genes: PP1088

494. Aspartyl-tRNA synthetase (Asn)
   tRNA(Asn) + L-Aspartate + ATP → Pyrophosphate + L-Aspartyl-tRNA(Asn) + AMP
   Genes: PP1213

495. asparaginyl-tRNA synthase (glutamine-hydrolysing)
   H2O + L-Aspartyl-tRNA(Asn) + L-Glutamine + ATP → L-Glutamate + ADP + Orthophosphate + L-Asparaginyl-tRNA(Asn) + H+
   Genes: PP0930 and PP0931 and PP0932

496. IMP:L-aspartate ligase (GDP-forming)
   IMP + L-Aspartate + GTP → GDP + N6-(1,2-Dicarboxyethyl)-AMP + Orthophosphate + 2 H+
   Genes: PP4889

497. L-Aspartate:L-glutamine amido-ligase (AMP-forming)
   H2O + L-Aspartate + L-Glutamine + ATP → L-Asparagine + L-Glutamate + Pyrophosphate + AMP + H+
   Genes: PP1750

498. L-Asparagine amidohydrolase
   L-Asparagine + H2O → NH4+ + L-Aspartate
   Genes: (PP2453) or (PP0495) or (PP1160)

499. D-glucarate transport via proton symport, reversible
   D-Glucarate[e] + H+[e] ⇌ D-Glucarate + H+
   Genes: PP3600

500. D-Glucarate hydro-lyase
   D-Glucarate ⇌ H2O + 5-Dehydro-4-deoxy-D-glucarate
   Genes: PP4757

501. 5-Dehydro-4-deoxy-D-glucarate hydro-lyase (decarboxylating)
   5-Dehydro-4-deoxy-D-glucarate + 2 H+ ⇌ H2O + CO2 + 2,5-Dioxopentanoate
   Genes: PP3599

502. D-galactarate hydro-lyase
   D-Galactarate ⇌ H2O + 5-Dehydro-4-deoxy-D-glucarate
   Genes: PP3601

503. GALCTNt2r
   H+[e] + D-Galactonate[e] ⇌ D-Galactonate + H+
   Genes: PP3600

504. D-alanine transport via proton symport
   D-Alanine[e] + H+[e] ⇌ D-Alanine + H+
   Genes: PP1059 or PP5031

505. L-Alanine racemase
   L-Alanine ⇌ D-Alanine
   Genes: (PP3722) or (PP5269)

506. D-alanine-D-alanine ligase
   2 D-Alanine + ATP ⇌ ADP + Orthophosphate + H+ + D-Alanyl-D-alanine
   Genes: (PP1339) or (PP4346)

507. UDP-N-acetylmuramoyl-L-alanyl-D-glutamyl-L-lysine:alanyl-D-alanineligase (ADP-forming)
   UDP-N-acetylmuramoyl-L-alanyl-D-glutamyl-L-lysine + ATP + D-Alanyl-D-alanine → ADP + Orthophosphate + UDP-N-acetylmuramoyl-L-alanyl-D-glutamyl-L-lysyl-D-alanyl-D-alanine + H+
   Genes: PP1333

508. UDP-N-acetylmuramoyl-L-alanyl-D-glutamyl-L-lysine:alanyl-D-alanineligase (ADP-forming)
   UDP-N-acetylmuramoyl-L-alanyl-gamma-D-glutamyl-L-lysine + ATP + D-Alanyl-D-alanine → ADP + Orthophosphate + UDPMurAc(oyl-L-Ala-D-gamma-Glu-L-Lys-D-Ala-D-Ala) + H+
   Genes: PP1333

509. D-Amino acid dehydrogenase
   FAD + H2O + D-Alanine → Pyruvate + NH4+ + FADH2
   Genes: PP4434 or PP5270

510. Benzoate transport in via proton symport
   Benzoate[e] + H+[e] ⇌ Benzoate + H+
   Genes: PP3165

511. Benzoate + NADH + H+ + Oxygen >=<1,6-Dihydroxy-cis-2,4-cyclohexadiene-1-carboxylic acid + NAD+
   Oxygen + Benzoate + 2 H+ + NADH → 1,6-Dihydroxy-cis-2,4-cyclohexadiene-1-carboxylic acid + NAD+
   Genes: PP3161 and PP3162 and PP3163

512. cis-1,2-Dihydroxycyclohexa-3,5-diene-1-carboxylate:NAD+oxidoreductase
   1,6-Dihydroxy-cis-2,4-cyclohexadiene-1-carboxylic acid + NAD+ → CO2 + H+ + Catechol + NADH
   Genes: PP3164

513. Catechol:oxygen 1,2-oxidoreductase(decyclizing)
   Oxygen + Catechol → cis,cis-Muconate
   Genes: PP3713

514. 2,5-Dihydro-5-oxofuran-2-acetate lyase (decyclizing)
   H+ + 2,5-Dihydro-5-oxofuran-2-acetate ⇌ cis,cis-Muconate
   Genes: PP3715

515. allantoin transport in via proton symport
   H+[e] + Allantoin[e] ⇌ Allantoin + H+
   Genes: PP3187

516. Allantoin amidohydrolase
   H2O + Allantoin → Allantoate + H+
   Genes: PP4286

517. CHLt2r
   H+[e] + Choline[e] ⇌ Choline + H+
   Genes: PP2692 or PP3628 or PP5374 or PP0229 or PP3957 or PP5061

518. choline dehydrogenase (FAD-dependent)
   FAD + Choline → Betaine aldehyde + FADH2
   Genes: PP5064

519. p-Cumic alcohol:NAD+ oxidoreductase
   Betaine aldehyde + H2O + NAD+ → 2 H+ + Betaine + NADH
   Genes: PP5278 or PP2589 or PP2680 or PP5258 or PP3463 or PP0545 or PP2694 or PP3357

520. ALAt2r
   L-Alanine[e] + H+[e] ⇌ L-Alanine + H+
   Genes: PP4840

521. 6-Carboxyhexanoyl-CoA:L-alanine C-carboxyhexanoyltransferase(decarboxylating)
   6-Carboxyhexanoyl-CoA + L-Alanine + H+ → 8-Amino-7-oxononanoate + CO2 + CoA
   Genes: PP0363

522. citrate transport in via Mg complex
   H+[e] + Citrate[e] + Magnesium[e] → H+ + Citrate + Magnesium
   Genes: PP0147

523. nitrate transport in via proton symport
   Nitrate[e] + H+[e] → Nitrate + H+
   Genes: PP2092

524. NADH:nitrate oxidoreductase (R)
   Nitrate + H+ + NADH → H2O + Nitrite + NAD+
   Genes: PP1703

525. NTRIR2x
   Nitrite + 5 H+ + 3 NADH → 2 H2O + NH4+ + 3 NAD+
   Genes: PP1706 and PP1705

526. glutarate transport via h+ symport
   H+[e] + Glutarate[e] → Glutarate + H+

527. Glutarate:CoA ligase (ADP-forming)
   Glutarate + ATP + CoA → ADP + Orthophosphate + Glutaryl-CoA

528. Glutaryl-CoA:(acceptor) 2,3-oxidoreductase (decarboxylating)
   FAD + Glutaryl-CoA + H+ → CO2 + Crotonoyl-CoA + FADH2
   Genes: PP0158

529. (S)-3-Hydroxybutanoyl-CoA hydro-lyase
   (S)-3-Hydroxybutanoyl-CoA ⇌ H2O + Crotonoyl-CoA
   Genes: PP2136 or PP4066 or PP1412 or PP1845 or PP4030

530. NO2t2r
   H+[e] + Nitrite[e] → Nitrite + H+
   Genes: PP2092

531. ILEt2r
   H+[e] + L-Isoleucine[e] → L-Isoleucine + H+
   Genes: PP4184

532. Isoleucyl-tRNA synthetase
   tRNA(Ile) + L-Isoleucine + ATP → Pyrophosphate + L-Isoleucyl-tRNA(Ile) + AMP
   Genes: PP0603

533. Thiamine transport in via proton symport
   H+[e] + Thiamin[e] → Thiamin + H+
   Genes: PP3187 or PP4035 or PP4309 or PP0709 or PP3655

534. L-LACt2r
   H+[e] + (S)-Lactate[e] → (S)-Lactate + H+
   Genes: PP4735

535. (S)-Lactaldehyde:NAD+ oxidoreductase
   H2O + (S)-Lactaldehyde + NAD+ ⇌ (S)-Lactate + 2 H+ + NADH
   Genes: PP5278 or PP2589 or PP2680 or PP5258 or PP3463 or PP0545 or PP2694 or PP3357

536. (S)-Lactate:ferricytochrome-c 2-oxidoreductase
   2 Ferricytochrome c + (S)-Lactate → Pyruvate + 2 Ferrocytochrome c + 2 H+
   Genes: PP4736

537. cytochrome-c oxidase (H+/e- = 2)
   Oxygen + 4 Ferrocytochrome c + 8 H+ → 4 H+[e] + 4 Ferricytochrome c + 2 H2O
   Genes: PP0103 and PP0104 and PP0105 and PP0106 and PP0107 and PP0108 and PP0109 and PP0110

538. cytochrome-c reductase (ubiquinone), 4h+ shuttle
   2 Ferricytochrome c + Ubiquinol-8 → 2 H+[e] + 2 Ferrocytochrome c + Ubiquinone-8
   Genes: PP1317 and PP1318 and PP1319

539. cytochrome oxidase cbb3
   Oxygen + 4 Ferrocytochrome c + 6 H+ → 2 H+[e] + 4 Ferricytochrome c + 2 H2O
   Genes: (PP4250 and PP4251 and PP4252 and PP4253) or (PP4255 and PP4256 and PP4257 and PP4258)

540. Malate transport via proton symport (2 H)
   (S)-Malate[e] + 2 H+[e] → (S)-Malate + 2 H+
   Genes: PP1169 and PP1168 and (PP1167 or PP2056)

541. cobalt transport out via antiport
   H+[e] + Cobalt → Cobalt[e] + H+
   Genes: PP2410 and PP0044 and PP0045

542. D-malate transport in via proton symport
   H+[e] + (R)-Malate[e] → (R)-Malate + H+
   Genes: PP1169 and PP1168 and (PP1167 or PP2056)

543. cytosine transport in via proton symport
   H+[e] + Cytosine[e] → Cytosine + H+
   Genes: PP0709 or PP3187 or PP3641 or PP3655 or PP4035 or PP4309 or PP4921

544. Cytosine deaminase
   H2O + Cytosine + H+ → Uracil + NH4+
   Genes: PP3189

545. 2-Dehydro-D-gluconate transport via proton symport
   2-Dehydro-D-gluconate[e] + H+[e] → 2-Dehydro-D-gluconate + H+
   Genes: PP3377

546. 2-keto-gluconokinase
   2-Dehydro-D-gluconate + ATP → ADP + 6-Phospho-2-dehydro-D-gluconate + H+
   Genes: PP3378

547. 2-Keto-gluconate-6-phosphate hydrogenase
   NADPH + 6-Phospho-2-dehydro-D-gluconate + H+ → 6-Phospho-D-gluconate + NADP+
   Genes: PP3376

548. 6-Phospho-D-gluconate:NADP+ 2-oxidoreductase (decarboxylating)
   6-Phospho-D-gluconate + NADP+ → CO2 + NADPH + D-Ribulose 5-phosphate
   Genes: PP4043

549. 6-Phospho-D-gluconate hydro-lyase
   6-Phospho-D-gluconate → H2O + 2-Dehydro-3-deoxy-6-phospho-D-gluconate
   Genes: PP1010

550. cadmium transport out via antiport
   H+[e] + Cadmium → Cadmium[e] + H+
   Genes: PP2410 and PP0044 and PP0045

551. zinc transport out via antiport
   H+[e] + Zinc → Zinc[e] + H+
   Genes: PP2410 and PP0044 and PP0045

552. zinc transport in via ABC system
   Zinc[e] + H2O + ATP → ADP + Orthophosphate + Zinc + H+
   Genes: PP0120 and PP0118 and PP0117

553. zinc transport out via ABC system
   H2O + Zinc + ATP → Zinc[e] + ADP + Orthophosphate + H+
   Genes: PP0120 and PP0118 and PP0117

554. D-gluconate transport via proton symport, reversible
   D-Gluconic acid[e] + H+[e] → D-Gluconic acid + H+
   Genes: (PP3417) or (PP0652)

555. D-Gluconate:(acceptor) 2-oxidoreductase
   FAD + D-Gluconic acid → 2-Dehydro-D-gluconate + FADH2
   Genes: PP3382 and PP3384 and PP3383

556. ATP:D-Gluconate 6-phosphotransferase
   D-Gluconic acid + ATP → ADP + 6-Phospho-D-gluconate + H+
   Genes: PP3416

557. L-leucine reversible transport via proton symport
   H+[e] + L-Leucine[e] → H+ + L-Leucine
   Genes: PP4184

558. L-Leucine:NAD+ oxidoreductase(deaminating)
   H2O + L-Leucine + NAD+ ⇌ 4-Methyl-2-oxopentanoate + NH4+ + H+ + NADH
   Genes: PP4617

559. 4-Methyl-2-oxopentanoate:NAD+ oxidoreductase(CoA-mehtylpropanoylating)
   4-Methyl-2-oxopentanoate + CoA + NAD+ → 3-Methylbutanoyl-CoA + CO2 + NADH
   Genes: PP4404 and PP4401 and PP4402 and PP4403

560. 3-Methylbutanoyl-CoA:(acceptor) 2,3-oxidoreductase
   FAD + 3-Methylbutanoyl-CoA → 3-Methylcrotonyl-CoA + FADH2
   Genes: PP2216 or PP2437 or PP1893

561. 3-Hydroxyisopentyl-CoA hydro-lyase
   3-Hydroxyisovaleryl-CoA ⇌ H2O + 3-Methylcrotonyl-CoA
   Genes: PP2136 or PP4066 or PP1412 or PP1845 or PP4030

562. 3-Methylcrotonoyl-CoA:carbon-dioxide ligase (ADP-forming)
   HCO3 + 3-Methylcrotonyl-CoA + ATP → ADP + Orthophosphate + 3-Methylglutaconyl-CoA + H+
   Genes: PP4065 and PP4067

563. (S)-3-Hydroxy-3-methylglutaryl-CoA hydro-lyase
   (S)-3-Hydroxy-3-methylglutaryl-CoA ⇌ H2O + 3-Methylglutaconyl-CoA
   Genes: PP4066

564. Leucyl-tRNA synthetase
   tRNA(Leu) + ATP + L-Leucine → L-Leucyl-tRNA(Leu) + Pyrophosphate + AMP
   Genes: PP4794

565. sodium proton antiporter (H:NA is 1.5)
   3 H+[e] + 2 Sodium → 2 Sodium[e] + 3 H+
   Genes: PP4031

566. NAt3 2
   2 H+[e] + Sodium → Sodium[e] + 2 H+
   Genes: (PP1132) or (PP3958)

567. L-malate transport in via proton symport
   (S)-Malate[e] + H+[e] → (S)-Malate + H+
   Genes: PP1169 and PP1168 and (PP1167 or PP2056)

568. Beta-alanine reversible transport via proton symport
   H+[e] + beta-Alanine[e] → beta-Alanine + H+

569. Ferrocytochrome-c:hydrogen-peroxide oxidoreductase
   2 Ferrocytochrome c + H2O2 + 2 H+ → 2 Ferricytochrome c + 2 H2O
   Genes: PP2943

570. O-Succinyl-L-homoserine succinate-lyase (adding cysteine)
   H2O + O-Succinyl-L-homoserine → NH4+ + Succinate + H+ + 2-Oxobutanoate
   Genes: PP0659

571. 1-Aminocyclopropane-1-carboxylate endolyase (deaminating)
   H2O + 1-Aminocyclopropane-1-carboxylate ⇌ NH4+ + 2-Oxobutanoate
   Genes: PP2009

572. Succinyl-CoA:acetyl-CoA C-acyltransferase (R)
   3-Oxoadipyl-CoA + CoA → Succinyl-CoA + Acetyl-CoA
   Genes: PP2137 or PP3280 or PP1377

573. Adenosyl cobyrinate hexaamide + 1-Aminopropan-2-ol >=<Adenosyl cobinamide
   Adenosyl cobyrinate hexaamide + (R)-1-Aminopropan-2-ol ⇌ H2O + Adenosyl cobinamide + H+
   Genes: PP1675

574. Cobinamide adenyltransferase
   H2O + 2 H+ + ATP + Cobinamide ⇌ Pyrophosphate + Adenosyl cobinamide + Orthophosphate
   Genes: PP1672

575. Adenosylcobyric acid:(R)-1-aminopropan-2-yl phosphate ligase
   D-1-Aminopropan-2-ol O-phosphate + Adenosyl cobyrinate hexaamide + ATP → ADP + Orthophosphate + Adenosyl cobinamide phosphate + 5 H+
   Genes: PP1675 or PP1676

576. 1-(5'-Phosphoribosyl)-5-amino-4-imidazolecarboxamide +L-Glutamate + D-erythro-1-(Imidazol-4-yl)glycerol 3-phosphate >=< N-(5'-Phospho-D-1'-ribulosylformimino)-5-amino-1-(5''-phospho-D-ribosyl)-4-imidazolecarboxamide + L-Glutamine (R)
   N-(5'-Phospho-D-1'-ribulosylformimino)-5-amino-1-(5''-phospho-D-ribosyl)-4-imidazolecarboxamide + L-Glutamine → L-Glutamate + 1-(5'-Phosphoribosyl)-5-amino-4-imidazolecarboxamide + H+ + D-erythro-1-(Imidazol-4-yl)glycerol 3-phosphate
   Genes: PP0290 and PP0293

577. D-erythro-1-(Imidazol-4-yl)glycerol 3-phosphate hydro-lyase
   D-erythro-1-(Imidazol-4-yl)glycerol 3-phosphate → H2O + 3-(Imidazol-4-yl)-2-oxopropyl phosphate
   Genes: PP0289

578. L-Glutamate:NADP+ oxidoreductase (transaminating) (R)
   2-Oxoglutarate + NADPH + L-Glutamine + H+ → 2 L-Glutamate + NADP+
   Genes: PP5075 and PP5076

579. Glutaminyl-tRNA synthetase (GlntRNA)
   L-Glutamine + tRNA (Gln) + ATP → Pyrophosphate + L-Glutaminyl-tRNA(Gln) + AMP
   Genes: PP2904

580. Carbon-dioxide:L-glutamine amido-ligase (ADP-forming,carbamate-phosphorylating)
   HCO3 + H2O + L-Glutamine + 2 ATP → L-Glutamate + 2 ADP + Carbamoyl phosphate + Orthophosphate + 2 H+
   Genes: PP4724 and PP4723

581. Carbamoyl-phosphate:L-ornithine carbamoyltransferase
   L-Ornithine + Carbamoyl phosphate ⇌ Orthophosphate + H+ + L-Citrulline
   Genes: (PP1079) or (PP1000)

582. UTP:ammonia ligase(ADP-forming)
   H2O + UTP + L-Glutamine + ATP → L-Glutamate + ADP + CTP + Orthophosphate + 2 H+
   Genes: PP1610

583. ATP:nucleoside-diphosphate phosphatransferase
   CDP + ATP ⇌ ADP + CTP
   Genes: PP0849

584. CTP aminohydrolase
   H2O + CTP + H+ → UTP + NH4+
   Genes: PP1100

585. ATP:nucleoside-diphosphate phosphatransferase
   UDP + ATP ⇌ ADP + UTP
   Genes: PP0849

586. UTP:alpha-D-glucose-1-phosphate uridylyltransferase
   D-Glucose 1-phosphate + UTP + H+ ⇌ Pyrophosphate + UDPglucose
   Genes: PP3821

587. UDPglucose 4-epimerase
   UDPglucose ⇌ UDP-D-galactose
   Genes: PP3129

588. UDPglucose:NAD+ oxidoreductase
   H2O + UDPglucose + 2 NAD+ → UDPglucuronate + 3 H+ + 2 NADH
   Genes: PP2926

589. L-Glutamine amidohydrolase
   H2O + L-Glutamine → L-Glutamate + NH4+
   Genes: PP2453

590. Hydrogenobyrinate + 2 L-Glutamine + 2 ATP + 2 H2O >=<Hydrogenobyrinate a,c diamide + 2 Orthophosphate + 2 L-Glutamate +2 ADP
   2 H2O + Hydrogenobyrinate + 2 L-Glutamine + 2 ATP → Hydrogenobyrinate a,c diamide + 2 L-Glutamate + 2 ADP + 2 Orthophosphate + 2 H+
   Genes: PP1673

591. Hydrogenobyrinate a,c diamide + Cobalt + ATP >=<Cob(II)yrinate a,c diamide + Orthophosphate + ADP
   Hydrogenobyrinate a,c diamide + H2O + Cobalt + ATP → ADP + Cob(II)yrinate a,c diamide + Orthophosphate
   Genes: PP3507

592. ATP:(d)GMP phosphotransferase
   ATP + GMP ⇌ GDP + ADP
   Genes: PP5296

593. Guanosine 5'-monophosphate phosphohydrolase
   H2O + GMP → Orthophosphate + Guanosine
   Genes: (PP1414) or (PP1620) or (PP2531)

594. Guanosine ribohydrolase
   H2O + Guanosine → Guanine + D-Ribose
   Genes: PP2460

595. ribokinase
   D-Ribose + ATP → ADP + D-Ribose 5-phosphate + H+
   Genes: PP2458

596. Guanine aminohydrolase
   H2O + Guanine + H+ → NH4+ + Xanthine
   Genes: PP4281

597. Xanthine:NAD+ oxidoreductase
   H2O + Xanthine + NAD+ → Urate + H+ + NADH
   Genes: PP4278 or PP4279

598. uricase
   2 H2O + Urate + Oxygen → CO2 + H2O2 + Allantoin
   Genes: PP3099

599. Xanthosine 5'-phosphate phosphohydrolase
   H2O + Xanthosine 5'-phosphate → Orthophosphate + Xanthosine
   Genes: (PP1414) or (PP1620) or (PP2531)

600. Xanthosine ribohydrolase
   H2O + Xanthosine → D-Ribose + Xanthine
   Genes: PP2460

601. Inosine 5'-monophosphate phosphohydrolase
   H2O + IMP → Orthophosphate + Inosine
   Genes: (PP1414) or (PP1620) or (PP2531)

602. Inosine ribohydrolase
   H2O + Inosine → Hypoxanthine + D-Ribose
   Genes: PP2460

603. Xanthine:NAD+ oxidoreductase
   Hypoxanthine + H2O + NAD+ → H+ + Xanthine + NADH
   Genes: PP4279 and PP4278

604. Adenosine aminohydrolase
   H2O + Adenosine + H+ → NH4+ + Inosine
   Genes: PP0591

605. Adenosine ribohydrolase
   H2O + Adenosine → D-Ribose + Adenine
   Genes: PP2460

606. O-Acetyl-L-homoserine acetate-lyase (adding methanethiol)
   O-Acetyl-L-homoserine + Methanethiol → Acetate + L-Methionine + H+
   Genes: PP2528

607. O3-Acetyl-L-serine acetate-lyase (adding hydrogen sulfide)
   Thiosulfate + O-Acetyl-L-serine + H+ → Acetate + S-Sulfo-L-cysteine
   Genes: PP1654

608. L-serine ammonia-lyase
   L-Serine → Pyruvate + NH4+
   Genes: PP0297 or PP0987 or PP3144 or PP3191 or PP3446 or PP4430 or PP5149 or PP2930

609. Seryl-tRNA synthetase
   tRNA(Ser) + L-Serine + ATP → Pyrophosphate + AMP + L-Seryl-tRNA(Ser)
   Genes: PP4000

610. 5,10-Methylenetetrahydrofolate:NADP+ oxidoreductase
   5,10-Methylenetetrahydrofolate + NADP+ ⇌ NADPH + 5,10-Methenyltetrahydrofolate + H+
   Genes: (PP2265) or (PP1945)

611. 5,10-Methenyltetrahydrofolate 5-hydrolase(decyclizing)
   H2O + 5,10-Methenyltetrahydrofolate ⇌ 10-Formyltetrahydrofolate
   Genes: PP1945 or PP2265

612. 10-Formyltetrahydrofolate amidohydrolase
   10-Formyltetrahydrofolate + H2O → Tetrahydrofolate + Formate + H+
   Genes: (PP1943) or (PP0327) or (PP1367)

613. 5-Methyltetrahydrofolate:NADP+ oxidoreductase
   5,10-Methylenetetrahydrofolate + H+ + NADH → 5-Methyltetrahydrofolate + NAD+
   Genes: PP4977

614. 5,10-Methylenetetrahydrofolate:3-methyl-2-oxobutanoatehydroxymethyltransferase
   H2O + 5,10-Methylenetetrahydrofolate + 3-Methyl-2-oxobutanoate → Tetrahydrofolate + 2-Dehydropantoate
   Genes: PP4699

615. (R)-Pantoate:NADP+ 2-oxidoreductase
   NADP+ + (R)-Pantoate ⇌ NADPH + H+ + 2-Dehydropantoate
   Genes: PP1351 or PP2998 or PP2325

616. 5,10-Methylenetetrahydrofolate:dUMP C-methyltransferase
   dUMP + 5,10-Methylenetetrahydrofolate → Dihydrofolate + dTMP
   Genes: PP5141

617. ATP:dTMP phosphotransferase
   dTMP + ATP ⇌ ADP + dTDP

618. ATP:nucleoside-diphosphate phosphatransferase
   dTDP + ATP ⇌ ADP + dTTP
   Genes: PP0849

619. dTTP:alpha-D-glucose-1-phosphate thymidylyltransferase
   D-Glucose 1-phosphate + dTTP + H+ ⇌ Pyrophosphate + dTDPglucose
   Genes: PP1783

620. dTDPglucose >=< 4,6-Dideoxy-4-oxo-dTDP-D-glucose + H2O
   dTDPglucose → H2O + 4,6-Dideoxy-4-oxo-dTDP-D-glucose
   Genes: PP1785

621. 4,6-Dideoxy-4-oxo-dTDP-D-glucose >=<dTDP-4-dehydro-6-deoxy-L-mannose
   4,6-Dideoxy-4-oxo-dTDP-D-glucose ⇌ dTDP-4-dehydro-6-deoxy-L-mannose
   Genes: (PP0265) or (PP1782)

622. dTDP-6-deoxy-L-mannose:NADP+ 4-oxidoreductase
   NADP+ + dTDP-6-deoxy-L-mannose ⇌ dTDP-4-dehydro-6-deoxy-L-mannose + NADPH + H+
   Genes: PP1784

623. Thymidylate 5'-phosphohydrolase
   H2O + dTMP → Thymidine + Orthophosphate
   Genes: (PP1414) or (PP1620) or (PP2531)

624. Biotin:CoA ligase (AMP-forming)
   Biotin + H+ + ATP → Biotinyl-5'-AMP + Pyrophosphate
   Genes: PP0437

625. S-Adenosyl-L-methionine:precorrin-4 C20-methyltransferase
   S-Adenosyl-L-methionine + Precorrin 2 → Precorrin 3A + 8 H+ + S-Adenosyl-L-homocysteine
   Genes: PP4827

626. Precorrin 3A + Oxygen >=< Precorrin 3B
   Oxygen + Precorrin 3A + 2 H+ + NADH → H2O + Precorrin 3B + NAD+
   Genes: PP4829

627. S-Adenosyl-L-methionine:precorrin-3B C17-methyltransferase
   Precorrin 3B + S-Adenosyl-L-methionine → Precorrin 4 + 3 H+ + S-Adenosyl-L-homocysteine
   Genes: PP4826

628. S-adenosyl-L-methionine:precorrin-4 C11 methyltransferase
   Precorrin 4 + S-Adenosyl-L-methionine → Precorrin 5 + H+ + S-Adenosyl-L-homocysteine
   Genes: PP3410

629. Precorrin 6X + Acetate + S-Adenosyl-L-homocysteine >=<Precorrin 5 + S-Adenosyl-L-methionine + H2O (R)
   H2O + S-Adenosyl-L-methionine + Precorrin 5 + 6 H+ → Acetate + Precorrin 6X + S-Adenosyl-L-homocysteine
   Genes: PP3763

630. Precorrin-6Y:NADP+ oxidoreductase (R)
   Precorrin 6X + NADPH + H+ → NADP+ + Precorrin 6Y
   Genes: PP4832

631. S-Adenosyl-L-methionine:1-precorrin-6Y C5,15-methyltransferase(C-12-decarboxylating)
   2 S-Adenosyl-L-methionine + Precorrin 6Y → CO2 + 2 H+ + Precorrin 8X + 2 S-Adenosyl-L-homocysteine
   Genes: PP4830

632. Precorrin 8X 11,12-methylmutase
   Precorrin 8X → Hydrogenobyrinate + 6 H+
   Genes: PP4828

633. 3-Dimethylubiquinonol 3-methyltransferase
   2-Octaprenyl-3-methyl-5-hydroxy-6-methoxy-1,4-benzoquinol + S-Adenosyl-L-methionine → Ubiquinol-8 + H+ + S-Adenosyl-L-homocysteine
   Genes: PP1765

634. S-adenosylmethione:2-demethylmenaquinone methyltransferase
   S-Adenosyl-L-methionine + 2-Demethylmenaquinone 8 → Menaquinone 8 + H+ + S-Adenosyl-L-homocysteine
   Genes: PP5011

635. IR02607
   S-Adenosyl-L-methionine + 2-Octaprenyl-6-methoxy-1,4-benzoquinone → H+ + S-Adenosyl-L-homocysteine + 2-Octaprenyl-3-methyl-6-methoxy-1,4-benzoquinone
   Genes: PP5011

636. 2-Octaprenyl-3-methyl-6-methoxy-1,4-benzoquinol hydroxylase
   Oxygen + 2 2-Octaprenyl-3-methyl-6-methoxy-1,4-benzoquinone → 2 2-Octaprenyl-3-methyl-5-hydroxy-6-methoxy-1,4-benzoquinol
   Genes: PP5197

637. 2-Octaprenyl-6-hydroxyphenol + S-Adenosyl-L-methionine >=<2-Octaprenyl-6-methoxyphenol + S-Adenosyl-L-homocysteine
   2-Octaprenyl-6-hydroxyphenol + S-Adenosyl-L-methionine → 2-Octaprenyl-6-methoxyphenol + H+ + S-Adenosyl-L-homocysteine
   Genes: PP1765

638. 2-octaprenyl-6-methoxyphenol hydroxylase
   Oxygen + NADPH + 2-Octaprenyl-6-methoxyphenol + H+ → H2O + NADP+ + 2-Octaprenyl-6-methoxy-1,4-benzoquinone
   Genes: PP5199

639. Gluconate dehydrogenase (membrane)
   D-Gluconic acid[e] + NADP+ → 2-Dehydro-D-gluconate[e] + NADPH + H+
   Genes: PP3382 and PP3384 and PP3383

640. Hydorogen-peroxide:hydrogen-peroxide oxidoreductase
   Methanol + H2O2 → 2 H2O + Formaldehyde
   Genes: (PP2887) or (PP0115) or (PP0481) or (PP3668) or (PP0235)

641. Formaldehyde:NAD+ oxidoreductase
   H2O + Formaldehyde + NAD+ → Formate + 2 H+ + NADH
   Genes: PP0328

642. Methanol + PQQ >=< PQQH2 + Formaldehyde
   Methanol + PQQ → PQQH2 + Formaldehyde
   Genes: PP2674

643. PQQH2 dehydrogenase (ubiquinone-8 & 3.5 protons)
   2 PQQH2 + 2 Ubiquinone-8 + 7 H+ → 7 H+[e] + 2 Ubiquinol-8 + 2 PQQ

644. 3-Butyn-1-al + PQQH2 >=< 3-Butyn-1-ol + PQQ (R)
   3-Butyn-1-ol + PQQ → PQQH2 + 3-Butyn-1-al
   Genes: PP2674

645. 3-Butyn-1-al:NAD+ oxidoreductase
   3-Butyn-1-al + H2O + NAD+ → 3-Butynoate + H+ + NADH
   Genes: PP5278 or PP2589 or PP2680 or PP5258 or PP3463 or PP0545 or PP2694 or PP3357

646. Ethanol + PQQ >=< PQQH2 + Acetaldehyde
   Ethanol + PQQ → PQQH2 + Acetaldehyde
   Genes: PP2674

647. 2-Chloroethanol + PQQ >=< Chloroacetaldehyde + PQQH2
   PQQ + 2-Chloroethanol → PQQH2 + Chloroacetaldehyde
   Genes: PP2674

648. Chloroacetaldehyde:NAD+ oxidoreductase
   H2O + Chloroacetaldehyde + NAD+ → Chloroacetic acid + H+ + NADH
   Genes: PP5278 or PP2589 or PP2680 or PP5258 or PP3463 or PP0545 or PP2694 or PP3357

649. 2-Propyn-1-al + PQQH2 >=< 2-Propyn-1-ol + PQQ (R)
   2-Propyn-1-ol + PQQ → PQQH2 + 2-Propyn-1-al
   Genes: PP2674

650. 2-Propyn-1-al:NAD+ oxidoreductase
   H2O + 2-Propyn-1-al + NAD+ → Propynoate + H+ + NADH
   Genes: PP5278 or PP2589 or PP2680 or PP5258 or PP3463 or PP0545 or PP2694 or PP3357

651. Histidyl-tRNA synthetase
   tRNA(His) + ATP + L-Histidine → Pyrophosphate + L-Histidyl-tRNA(His) + AMP
   Genes: PP0854

652. Lysyl-tRNA synthetase
   L-Lysine + tRNA(Lys) + ATP → Pyrophosphate + AMP + L-Lysyl-tRNA (Lys)
   Genes: PP1496

653. Threonyl-tRNA synthetase
   tRNA(Thr) + ATP + L-Threonine → Pyrophosphate + AMP + L-Threonyl-tRNA(Thr)
   Genes: PP2465

654. Valyl-tRNA synthetase
   tRNA(Val) + L-Valine + ATP → Pyrophosphate + L-Valyl-tRNA(Val) + AMP
   Genes: PP0977

655. L-Arginine iminohydrolase
   H2O + L-Arginine → NH4+ + L-Citrulline
   Genes: PP1001

656. L-Arginine carboxy-lyase
   L-Arginine + H+ → CO2 + Agmatine
   Genes: PP0567

657. Agmatine amidinohydrolase
   H2O + Agmatine → Urea + Putrescine
   Genes: (PP2196) or (PP4523)

658. Agmatine iminohydrolase
   H2O + Agmatine → NH4+ + N-Carbamoylputrescine
   Genes: PP0266

659. ornithine transport via ABC system
   L-Ornithine[e] + H2O + ATP → L-Ornithine + ADP + Orthophosphate + H+
   Genes: PP4486 and (PP4485 or PP4484)

660. L-Ornithine ammonia-lyase(cyclizing)
   L-Ornithine → L-Proline + NH4+
   Genes: (PP4431) or (PP3190) or (PP3533)

661. Ornithine Decarboxylase
   L-Ornithine + H+ → Putrescine + CO2
   Genes: PP0864

662. 3-Oxopropanoate:NAD+ oxidoreductase (decarboxylating,CoA-acetylating)
   3-Oxopropanoate + CoA + NAD+ → Acetyl-CoA + CO2 + NADH
   Genes: (PP0597) or (PP4667)

663. Succinate-semialdehyde:NADP+ oxidoreductase
   H2O + Succinate semialdehyde + NADP+ → NADPH + Succinate + 2 H+
   Genes: PP0213 or PP2488

664. 2-Oxogluterate dehydrogenase
   2-Oxoglutarate + CoA + NAD+ → Succinyl-CoA + CO2 + NADH
   Genes: PP4187 and PP4188 and PP4189

665. 5-Aminopentanoate:2-oxoglutarate aminotransferase
   2-Oxoglutarate + 5-Aminopentanoate → L-Glutamate + 5-Oxopentanoate
   Genes: PP0214

666. Glutarate-semialdehyde:NAD+ oxidoreductase
   H2O + 5-Oxopentanoate + NAD+ → Glutarate + 2 H+ + NADH
   Genes: PP0213

667. L-erythro-4-Hydroxyglutamate:2-oxoglutarate aminotransferase
   L-erythro-4-Hydroxyglutamate + 2-Oxoglutarate + H+ → D-4-Hydroxy-2-oxoglutarate + L-Glutamate

668. D-Lysine:2-oxoglutarate aminotransferase
   2-Oxoglutarate + D-Lysine → 6-Amino-2-oxohexanoate + D-Glutamate
   Genes: PP3590 or PP1972

669. 6-Amino-2-oxohexanoate >=< delta1-Piperideine-2-carboxylate + H2O
   6-Amino-2-oxohexanoate ⇌ H2O + delta1-Piperideine-2-carboxylate
   Genes: PP3590 or PP1972

670. L-Pipecolate:NAD+ 2-oxidoreductase (R)
   H+ + delta1-Piperideine-2-carboxylate + NADH → L-Pipecolate + NAD+
   Genes: PP3591

671. L-Pipecolate:oxygen 1,6-oxidoreductase
   Oxygen + L-Pipecolate → 2,3,4,5-Tetrahydropyridine-2-carboxylate + H2O2
   Genes: PP5257

672. 2,3,4,5-Tetrahydropyridine-2-carboxylate + H2O >=<L-2-Aminoadipate 6-semialdehyde
   2,3,4,5-Tetrahydropyridine-2-carboxylate + H2O ⇌ L-2-Aminoadipate 6-semialdehyde

673. L-2-Aminoadipate-6-semialdehyde:NAD+ 6-oxidoreductase
   H2O + L-2-Aminoadipate 6-semialdehyde + NAD+ → H+ + L-2-Aminoadipate + NADH
   Genes: PP5278 or PP2589 or PP2680 or PP5258 or PP3463 or PP0545 or PP2694 or PP3357

674. L-2-Aminoadipate:2-oxoglutarate aminotransferase
   2-Oxoglutarate + H+ + L-2-Aminoadipate → L-Glutamate + 2-Oxoadipate

675. 2-Oxoadipate:lipoamde 2-oxidoreductase(decarboxylating andacceptor-succinylating)
   2-Oxoadipate + CoA + NAD+ → CO2 + Glutaryl-CoA + 2 H+ + NADH
   Genes: PP4189

676. Taurine, 2-oxoglutarate:O2 oxidoreductase (sulfite-forming)
   Oxygen + Taurine + 2-Oxoglutarate → Sulfite + CO2 + Succinate + H+ + Aminoacetaldehyde
   Genes: (PP0169) or (PP0230)

677. phosphoadenylyl-sulfate reductase (thioredoxin)
   3'-Phosphoadenylyl sulfate + Reduced thioredoxin ⇌ Adenosine 3',5'-bisphosphate + Sulfite + 2 H+ + Oxidized thioredoxin
   Genes: PP2328

678. Adenosine 3',5'-bisphosphate 3'(2')-phosphohydrolase
   Adenosine 3',5'-bisphosphate + H2O → Orthophosphate + AMP
   Genes: PP0261

679. Hydrogen-sulfide:NADP+ oxidoreductase
   3 H2O + 3 NADP+ + Hydrogen sulfide ⇌ Sulfite + 3 NADPH + 5 H+
   Genes: PP0860 and PP2371

680. TRDR
   NADPH + H+ + Oxidized thioredoxin → NADP+ + Reduced thioredoxin
   Genes: PP0786

681. RNDR1
   ADP + Reduced thioredoxin → H2O + dADP + Oxidized thioredoxin
   Genes: PP1179 and PP1177

682. ATP:AMP phosphotransferase
   dAMP + ATP ⇌ ADP + dADP
   Genes: PP1506

683. RNDR3
   CDP + Reduced thioredoxin → dCDP + H2O + Oxidized thioredoxin
   Genes: PP1179 and PP1177

684. ATP:CMP phosphotransferase
   dCMP + ATP ⇌ ADP + dCDP
   Genes: PP1771

685. ATP:nucleoside-diphosphate phosphatransferase
   dCDP + ATP ⇌ ADP + dCTP
   Genes: PP0849

686. dCTP aminohydrolase
   dCTP + H2O + H+ → dUTP + NH4+
   Genes: PP1100

687. ATP:nucleoside-diphosphate phosphatransferase
   dUDP + ATP ⇌ ADP + dUTP
   Genes: PP0849

688. dUTP nucleotidohydrolase
   H2O + dUTP → Pyrophosphate + dUMP + H+
   Genes: PP5286

689. ATP:dTMP phosphotransferase
   dUMP + ATP ⇌ ADP + dUDP
   Genes: PP1593

690. dUMP + H2O >=< Deoxyuridine + Orthophosphate
   H2O + dUMP → Orthophosphate + Deoxyuridine
   Genes: (PP1414) or (PP1620) or (PP2531)

691. L-methionine-S-oxide reductase (trdrd)
   L-Methionine S-oxide + Reduced thioredoxin → L-Methionine + H2O + Oxidized thioredoxin
   Genes: PP0336

692. RNDR4
   UDP + Reduced thioredoxin → H2O + dUDP + Oxidized thioredoxin
   Genes: PP1179 and PP1177

693. RNDR2
   GDP + Reduced thioredoxin → H2O + dGDP + Oxidized thioredoxin
   Genes: PP1179 and PP1177

694. ATP:(d)GMP phosphotransferase
   ATP + dGMP ⇌ ADP + dGDP
   Genes: PP5296

695. L-Homoserine:NADP+ oxidoreductase
   NADP+ + L-Homoserine ⇌ L-Aspartate 4-semialdehyde + NADPH + H+
   Genes: PP1470

696. L-Valine:NAD+ oxidoreductase(deaminating)
   H2O + L-Valine + NAD+ ⇌ NH4+ + H+ + 3-Methyl-2-oxobutanoate + NADH
   Genes: PP4617

697. 3-Methyl-2-oxobutanoate:NAD+ oxidoreductase(CoA-mehtylpropanoylating)
   3-Methyl-2-oxobutanoate + CoA + NAD+ → 2-Methylpropanoyl-CoA + CO2 + NADH
   Genes: PP4401 and PP4402 and PP4404 and PP4404

698. 2-Methylpropanoyl-CoA:(acceptor) 2,3-oxidoreductase
   FAD + 2-Methylpropanoyl-CoA → 2-Methylprop-2-enoyl-CoA + FADH2
   Genes: (PP2437) or (PP2793)

699. (S)-3-Hydroxyisobutyryl-CoA hydro-lyase
   H2O + 2-Methylprop-2-enoyl-CoA → (S)-3-Hydroxyisobutyryl-CoA
   Genes: PP2136 or PP4066 or PP1412 or PP1845 or PP4030

700. (S)-3-Hydroxyisobutyryl-CoA hydrolase
   H2O + (S)-3-Hydroxyisobutyryl-CoA → (S)-3-Hydroxyisobutyrate + CoA

701. 3-Hydroxy-2-methylpropanoate:NAD+ oxidoreductase
   (S)-3-Hydroxyisobutyrate + NAD+ ⇌ (S)-Methylmalonate semialdehyde + H+ + NADH
   Genes: PP1143 or PP4666 or PP2047 or PP2136 or PP2214

702. (S)-Methylmalonate semialdehyde:NAD+ oxidoreductase(CoA-propanoylating)
   (S)-Methylmalonate semialdehyde + CoA + NAD+ → Propanoyl-CoA + CO2 + H+ + NADH
   Genes: PP0597 or PP4667

703. Propanoyl-CoA:(acceptor) 2,3-oxidoreductase
   Propanoyl-CoA + FAD + 4 H+ ⇌ FADH2 + Propenoyl-CoA
   Genes: (PP2437) or (PP2793)

704. 3-Hydroxypropionyl-CoA hydro-lyase
   3-Hydroxypropionyl-CoA ⇌ H2O + Propenoyl-CoA
   Genes: PP2136 or PP4066 or PP1412 or PP1845 or PP4030

705. Propinol adenylate:CoA ligase (AMP-forming)
   Propinol adenylate + CoA ⇌ Propanoyl-CoA + AMP + 2 H+
   Genes: (PP4702) or (PP4487) or (PP2351) or (PP2213)

706. Propanoyl-CoA:carbon-dioxide ligase (ADP-forming)
   Propanoyl-CoA + HCO3 + ATP → (S)-2-Methyl-3-oxopropanoyl-CoA + ADP + Orthophosphate + H+
   Genes: (PP4065 and PP4067) or (PP1996 and PP1607)

707. (S)-Methylmalonate semialdehyde:NAD+ oxidoreductase
   H2O + (S)-Methylmalonate semialdehyde + NAD+ → Methylmalonate + H+ + NADH
   Genes: PP5278 or PP2589 or PP2680 or PP5258 or PP3463 or PP0545 or PP2694 or PP3357

708. 2-Phosphonoacetaldehyde phosphonohydrolase
   H2O + Phosphonoacetaldehyde → Acetaldehyde + Orthophosphate
   Genes: PP2208

709. N2-Succinyl-L-glutamate 5-semialdehyde:NAD+ oxidoreductase
   H2O + N2-Succinyl-L-glutamate 5-semialdehyde + NAD+ ⇌ N2-Succinyl-L-glutamate + 2 H+ + NADH
   Genes: PP4478

710. N2-Succinyl-L-glutamate + H2O >=< L-Glutamate + Succinate
   H2O + N2-Succinyl-L-glutamate → L-Glutamate + Succinate
   Genes: PP4475

711. (S)-3-Hydroxytetradecanoyl-CoA hydro-lyase
   (S)-3-Hydroxytetradecanoyl-CoA ⇌ H2O + trans-Tetradec-2-enoyl-CoA
   Genes: PP2136 or PP4066 or PP1412 or PP1845 or PP4030

712. 4-Carboxymuconolactone carboxy-lyase
   2-Carboxy-2,5-dihydro-5-oxofuran-2-acetate + H+ ⇌ CO2 + 2-Oxo-2,3-dihydrofuran-5-acetate
   Genes: (PP1381) or (PP3648)

713. 2-Oxo-2,5-dihydrofuran-5-acetate delta3-delat2-isomerase
   2,5-Dihydro-5-oxofuran-2-acetate ⇌ 2-Oxo-2,3-dihydrofuran-5-acetate
   Genes: PP3714

714. 4-Carboxymethylbut-3-en-4-olide enol-lactonohydrolase
   H2O + 2-Oxo-2,3-dihydrofuran-5-acetate ⇌ 3-Oxoadipate + H+
   Genes: PP1380

715. Palmitate:CoA ligase (AMP-forming)
   Palmitate + ATP + CoA ⇌ Pyrophosphate + Palmitoyl-CoA + AMP
   Genes: PP1689 and (PP4549 or PP4550)

716. Palmitoyl-CoA:oxygen 2-oxidoreductase
   FAD + Palmitoyl-CoA → trans-Hexadec-2-enoyl-CoA + FADH2
   Genes: PP2216 or PP2437 or PP1893

717. (S)-3-Hydroxyhexadecanoyl-CoA hydro-lyase
   (S)-3-Hydroxyhexadecanoyl-CoA ⇌ H2O + trans-Hexadec-2-enoyl-CoA
   Genes: PP2136 or PP4066 or PP1412 or PP1845 or PP4030

718. (S)-Hydroxyhexanoyl-CoA hydro-lyase
   (S)-Hydroxyhexanoyl-CoA ⇌ H2O + trans-Hex-2-enoyl-CoA
   Genes: PP2136 or PP4066 or PP1412 or PP1845 or PP4030

719. Hexanoyl-CoA:(acceptor) 2,3-oxidoreductase
   FAD + Hexanoyl-CoA ⇌ trans-Hex-2-enoyl-CoA + FADH2
   Genes: PP4948 or PP1893 or PP2437